Pyrimidine metabolism in Variovorax paradoxus EPS
Subsystem of Variovorax_paradoxus_EPS_SEED_model (yw595/SEED), a genome-scale metabolic model of Variovorax paradoxus EPS. It holds 38 reactions and 45 genes.
The model file names no subsystems; reactions are grouped by the subsystem or pathway that their identifiers have in BiGG, VMH, KEGG or MetaCyc, so a group may be only a fragment of its pathway.

- ATP + CMP <-> ADP + CDP in the cytosol. ATP:CMP phosphotransferase (EC 2.7.4.14, 2.7.4.25), encoded by (peg.5264) or (peg.1821).
- CDP + trdrd -> H2O + dCDP + trdox in the cytosol. 2'-Deoxycytidine diphosphate:oxidized-thioredoxin 2'-oxidoreductase (EC 1.17.4.1), encoded by peg.1043 and peg.1044.
- ATP + dCDP <-> ADP + dCTP in the cytosol. ATP:nucleoside-diphosphate phosphatransferase (EC 2.7.4.6), encoded by peg.3760.
- H2O + H+ + dCTP -> NH3 + dUTP in the cytosol. dCTP aminohydrolase (EC 3.5.4.13), encoded by peg.4536.
- ATP + dUDP <-> ADP + dUTP in the cytosol. ATP:nucleoside-diphosphate phosphatransferase (EC 2.7.4.6), encoded by peg.3760.
- H2O + dUTP -> PPi + dUMP in the cytosol. dUTP nucleotidohydrolase (EC 3.6.1.23), encoded by peg.2215.
- 5-10-Methylenetetrahydrofolate + dUMP -> dTMP + Dihydrofolate in the cytosol. 5,10-Methylenetetrahydrofolate:dUMP C-methyltransferase (EC 2.1.1.45), encoded by peg.1860.
- ATP + dTMP <-> ADP + dTDP in the cytosol. ATP:dTMP phosphotransferase (EC 2.7.4.9), encoded by peg.3144.
- ATP + dTDP <-> ADP + TTP in the cytosol. ATP:nucleoside-diphosphate phosphatransferase (EC 2.7.4.6), encoded by peg.3760.
- H2O + dTMP -> Phosphate + H+ + Thymidine in the cytosol. Thymidylate 5'-phosphohydrolase (EC 3.1.3.5), encoded by (peg.4384) or (peg.1188) or (peg.975).
- Phosphate + H+ + Thymidine <-> Thymine + deoxyribose-1-phosphate in the cytosol. Thymidine:orthophosphate deoxyribosyltransferase (EC 2.4.2.2, 2.4.2.4), encoded by peg.5917.
- H2O + dUMP -> Phosphate + H+ + Deoxyuridine in the cytosol. 5'-nucleotidase (dUMP) (EC 3.1.3.5), encoded by (peg.4384) or (peg.1188) or (peg.975).
- ATP + dUMP <-> ADP + dUDP in the cytosol. ATP:dTMP phosphotransferase (EC 2.7.4.4), encoded by peg.3369.
- ATP + dCMP <-> ADP + dCDP in the cytosol. ATP:CMP phosphotransferase (EC 2.7.4.14, 2.7.4.25), encoded by (peg.5264) or (peg.1821).
- NADPH + H+ + trdox <-> NADP + trdrd in the cytosol. TRDR (EC 1.8.1.9), encoded by (peg.115) or (peg.1422) or (peg.2665) or (peg.3114) or (peg.2536).
- UDP + trdrd -> H2O + dUDP + trdox in the cytosol. 2'-Deoxyuridine 5'-diphosphate:oxidized-thioredoxin (EC 1.17.4.1), encoded by peg.1043 and peg.1044.
- ATP + CDP <-> ADP + CTP in the cytosol. ATP:nucleoside-diphosphate phosphatransferase (EC 2.7.4.6), encoded by peg.3760.
- ATP + NH3 + UTP <-> ADP + Phosphate + CTP + 2 H+ in the cytosol. UTP:ammonia ligase(ADP-forming) (EC 6.3.4.2), encoded by peg.2212.
- H2O + CTP + H+ -> NH3 + UTP in the cytosol. CTP aminohydrolase (EC 3.5.4.13), encoded by peg.4536.
- ATP + UDP <-> ADP + UTP in the cytosol. ATP:nucleoside-diphosphate phosphatransferase (EC 2.7.4.6), encoded by peg.3760.
- H2O + ATP + L-Glutamine + UTP -> ADP + Phosphate + L-Glutamate + CTP + 2 H+ in the cytosol. UTP:ammonia ligase(ADP-forming) (EC 6.3.4.2), encoded by peg.2212.
- H2O + H+ + 5-Methylcytosine -> NH3 + Thymine in the cytosol. 5-Methylcytosine aminohydrolase (EC 3.5.4.1), encoded by (peg.951) or (peg.3301) or (peg.5940) or (peg.5478).
- H2O + dCMP -> Phosphate + H+ + Deoxycytidine in the cytosol. 2'-Deoxycytidine 5'-monophosphate phosphohydrolase (EC 3.1.3.5), encoded by (peg.4384) or (peg.1188) or (peg.975).
- H2O + S-Dihydroorotate <-> H+ + N-Carbamoyl-L-aspartate in the cytosol. (S)-Dihydroorotate amidohydrolase (EC 3.5.2.3), encoded by (peg.926) or (peg.5276).
- H2O + 2 H+ + 3-Ureidopropanoate -> CO2 + NH3 + beta-Alanine in the cytosol. N-Carbamoyl-beta-alanine amidohydrolase (EC 3.5.1.6), encoded by peg.1794.
- H2O + H+ + Cytosine -> NH3 + Uracil in the cytosol. Cytosine aminohydrolase (EC 3.5.4.1), encoded by (peg.951) or (peg.3301) or (peg.5940) or (peg.5478).
- Uracil + PRPP -> PPi + UMP in the cytosol. UMP:pyrophosphate phosphoribosyltransferase (EC 2.4.2.9), encoded by peg.5278.
- H2O + UMP -> Phosphate + H+ + Uridine in the cytosol. Uridine 5'-monophosphate phosphohydrolase (EC 3.1.3.5), encoded by (peg.4384) or (peg.1188) or (peg.975).
- ATP + UMP <-> ADP + UDP in the cytosol. ATP:nucleoside-phosphate phosphotransferase (EC 2.7.4.4), encoded by peg.3369.
- Uracil + ribose-5-phosphate <-> H2O + Pseudouridine 5'-phosphate in the cytosol. Uracil hydro-lyase (adding D-ribose 5-phosphate) (EC 4.2.1.70), encoded by (peg.1562 and peg.1834 and peg.3761 and peg.3763 and peg.4208 and peg.4259) or (peg.2890 and peg.5755) or (peg.2890 and peg.946) or (peg.1605 and peg.2890).
- H2O + 2 H+ + 3-Ureidoisobutyrate -> CO2 + NH3 + 3-Aminoisobutanoate in the cytosol. 3-Ureidoisobutyrate amidohydrolase (EC 3.5.1.6), encoded by peg.1794.
- H2O + 2 ATP + L-Glutamine + H2CO3 -> 2 ADP + Phosphate + L-Glutamate + H+ + Carbamoylphosphate in the cytosol. Carbon-dioxide:L-glutamine amido-ligase (ADP-forming, (EC 6.3.5.5), encoded by peg.3354 and peg.3355.
- L-Aspartate + Carbamoylphosphate -> Phosphate + 2 H+ + N-Carbamoyl-L-aspartate in the cytosol. Carbamoyl-phosphate:L-aspartate carbamoyltransferase (EC 2.1.3.2), encoded by (peg.5277) or (peg.1457).
- O2 + S-Dihydroorotate -> H2O2 + Orotate in the cytosol. (S)-Dihydroorotate:oxygen oxidoreductase (EC 1.3.3.1), encoded by peg.3791.
- PRPP + Orotate -> PPi + Orotidylic acid in the cytosol. Orotidine-5'-phosphate:pyrophosphate phosphoribosyltransferase (EC 2.4.2.10), encoded by peg.292.
- H+ + Orotidylic acid -> CO2 + UMP in the cytosol. Orotidine-5'-phosphate carboxy-lyase (EC 4.1.1.23), encoded by peg.5880.
- H2O + CMP -> Phosphate + H+ + Cytidine in the cytosol. Cytidine-5'-monophosphate phosphohydrolase (EC 3.1.3.5), encoded by (peg.4384) or (peg.1188) or (peg.975).
- ITP + Cytidine <-> CMP + IDP in the cytosol. ITP:cytidine 5'-phosphotransferase (EC 2.7.1.48), encoded by (peg.5264) or (peg.1821).